Path2Models BMID000000141610: Caprolactam degradation
Organism: Yersinia pestis bv. Antiqua (strain Angola)
2 reactions and 2 genes.
The model assigns no subsystems; reactions are grouped by the KEGG pathway of their KEGG reaction, so a group may be only a fragment of its pathway. Arrows are two-way because the pipeline did not curate directions.

1. (S)-3-hydroxyacyl-CoA:NAD+ oxidoreductase, EC 1.1.1.157, 1.1.1.35
   H(+) + NADH(2-) + 3-oxoadipyl-CoA(5-) ⇌ 3-hydroxyadipyl-CoA + NAD(+)  (intracellular)
   Genes: YpAngola_A0382 or YpAngola_A1912
   KEGG R06941

2. (3S)-3-hydroxyacyl-CoA hydro-lyase, EC 4.2.1.17
   H2O + 2,3-didehydroadipoyl-CoA ⇌ 3-hydroxyadipyl-CoA  (intracellular)
   Genes: YpAngola_A0382 or YpAngola_A1912
   KEGG R06942

Genes: YpAngola_A0382, YpAngola_A1912